One subsystem of AGORA2 Bacillus cereus VD148, a genome-scale metabolic model of Bacillus cereus VD148, version 2.01: 18 reactions and 41 genes.

reaction | equation | compartment | EC | gene rule | PMID
3-deoxy-D-arabino-heptulosonate 7-phosphate synthetase | D-Erythrose 4-phosphate + H2O + Phosphoenolpyruvate => 2-Dehydro-3-deoxy-D-arabino-heptonate 7-phosphate + phosphate | cytosol | 4.1.2.15 | unknown gene and (IK3_RS12670 or IK3_RS04285) and unknown gene | -
3-dehydroquinate synthase | 2-Dehydro-3-deoxy-D-arabino-heptonate 7-phosphate => 3-Dehydroquinate + phosphate | cytosol | 4.2.3.4 | WP_000427689.1 or IK3_RS19845 | -
3-dehydroquinate dehydratase, irreversible | 3-Dehydroquinate => 3-Dehydroshikimate + H2O | cytosol | 4.2.1.10 | IK3_RS06615 or WP_000735144.1 | -
3-Dehydroshikimate hydro-lyase | 3-Dehydroshikimate => Protocatechuate + H2O | cytosol | 4.2.1.118 | WP_000877704.1 | -
shikimate dehydrogenase | 3-Dehydroshikimate + H+ + NADPH <=> NADP+ + Shikimate | cytosol | 1.1.1.25 | IK3_RS05935 or WP_000812080.1 | -
shikimate kinase | ATP + Shikimate => ADP + H+ + Shikimate 5-phosphate | cytosol | 2.7.1.71 | 1053237.3.1297_1.peg | -
3-phosphoshikimate 1-carboxyvinyltransferase | Phosphoenolpyruvate + Shikimate 5-phosphate <=> 5-O-(1-Carboxyvinyl)-3-phosphoshikimate + phosphate | cytosol | 2.5.1.19 | 1053237.3.2587_6.peg | -
chorismate synthase | 5-O-(1-Carboxyvinyl)-3-phosphoshikimate => chorismate + phosphate | cytosol | 4.2.3.5 | 1053237.3.2584_9.peg or 1053237.3.4082_9.peg | -
chorismate mutase | chorismate => Prephenate | cytosol | 5.4.99.5 | 1053237.3.2583_10.peg or 1053237.3.860_10.peg | -
L-arogenate aminotransferase | L-Arogenate + 2-Oxoglutarate <=> L-glutamate + Prephenate | cytosol | - | WP_000537092.1 or IK3_RS20645 | -
Phenylalanine Transaminase | 2-Oxoglutarate + L-phenylalanine <=> L-glutamate + keto-phenylpyruvate | cytosol | 2.6.1.1, 2.6.1.42, 2.6.1.5, 2.6.1.57, 2.6.1.58, 2.6.1.9 | 1053237.3.1796_21.peg or 1053237.3.2485_21.peg or 1053237.3.2585_17_20.peg or 1053237.3.2585_17_20.peg or 1053237.3.2801_21.peg or 1053237.3.2869_21.peg or 1053237.3.2870_21.peg or 1053237.3.2871_21.peg or 1053237.3.2941_21.peg or 1053237.3.2974_21.peg or 1053237.3.3651_21.peg or 1053237.3.4053_16_21.peg or 1053237.3.4053_16_21.peg or 1053237.3.4080_17_20.peg or 1053237.3.4080_17_20.peg or 1053237.3.642_21.peg or 1053237.3.647_21.peg | -
D-Phenylalanine:2-oxoglutarate aminotransferase | 2-Oxoglutarate + D-Phenylalanine <=> D-Glutamate + keto-phenylpyruvate | cytosol | - | WP_000648378.1 or WP_002040014.1 | -
Phenylpyruvate:Oxygen Oxidoreductase (Hydroxylating, Decarboxylating) | O2 + keto-phenylpyruvate => 2-Hydroxyphenylacetate + CO2 | cytosol | 1.13.11.27 | (WP_000810910.1 or IK3_RS27200) or (IK3_RS27200 or WP_000810910.1) | -
L-arogenate:2-oxoglutarate aminotransferase | L-Arogenate + Oxaloacetate <=> L-aspartate + Prephenate | cytosol | 2.6.1.57 | 1053237.3.1796_21.peg or 1053237.3.2485_21.peg or 1053237.3.2585_17_20.peg or 1053237.3.2585_17_20.peg or 1053237.3.2801_21.peg or 1053237.3.2869_21.peg or 1053237.3.2870_21.peg or 1053237.3.2871_21.peg or 1053237.3.2941_21.peg or 1053237.3.2974_21.peg or 1053237.3.3651_21.peg or 1053237.3.4053_16_21.peg or 1053237.3.4053_16_21.peg or 1053237.3.4080_17_20.peg or 1053237.3.4080_17_20.peg or 1053237.3.642_21.peg or 1053237.3.647_21.peg | -
prephenate dehydratase | H+ + Prephenate => CO2 + H2O + keto-phenylpyruvate | cytosol | 4.2.1.51 | 1053237.3.1096_13.peg | -
3,4-dihydroxy-L-phenylalanine:oxygen oxidoreductase (deaminating) | 2 L-dopa <=> 2 3-(4-hydroxyphenyl)pyruvate + 2 Ammonium | cytosol | - | WP_000495238.1 | -
HMR_6802 | N-methyltyraminium + S-Adenosyl-L-methionine => Hordenine + S-Adenosyl-L-homocysteine + H+ | cytosol | 2.1.1.- | IK3_RS21415 or WP_000428841.1 | -
L-Phenylalanine ammonia-lyase | L-phenylalanine <=> trans-Cinnamate + Ammonium | cytosol | - | IK3_RS09555 or WP_000631856.1 | -

Genes: 1053237.3.2583_10.peg, 1053237.3.860_10.peg, 1053237.3.2584_9.peg, 1053237.3.4082_9.peg, IK3_RS12670, IK3_RS04285, WP_000495238.1, WP_000427689.1, IK3_RS19845, IK3_RS06615, WP_000735144.1, WP_000877704.1, IK3_RS21415, WP_000428841.1, WP_000537092.1, IK3_RS20645, 1053237.3.1796_21.peg, 1053237.3.2485_21.peg, 1053237.3.2585_17_20.peg, 1053237.3.2801_21.peg, 1053237.3.2869_21.peg, 1053237.3.2870_21.peg, 1053237.3.2871_21.peg, 1053237.3.2941_21.peg, 1053237.3.2974_21.peg, 1053237.3.3651_21.peg, 1053237.3.4053_16_21.peg, 1053237.3.4080_17_20.peg, 1053237.3.642_21.peg, 1053237.3.647_21.peg, WP_000648378.1, WP_002040014.1, 1053237.3.1096_13.peg, WP_000810910.1, IK3_RS27200, 1053237.3.2587_6.peg, IK3_RS09555, WP_000631856.1, IK3_RS05935, WP_000812080.1, 1053237.3.1297_1.peg

Subsystem: Phenylalanine metabolism